Cardiolipin Biosynthesis CL(a-13:0/18:2(9Z,11Z)/i-13:0/i-18:0) (SMP0043459, PW044363)

Organism: Homo sapiens
Category: Disease

Description
Cardiolipin (CL) is an important component of the inner mitochondrial membrane where it constitutes about 20% of the total lipid composition. It is essential for the optimal function of numerous enzymes that are involved in mitochondrial energy metabolism. (Wikipedia) Cardiolipin biosynthesis occurs mainly in the mitochondria, but there also exists an alternative synthesis route for CDP-diacylglycerol that takes place in the endoplasmic reticulum. This second route may supplement this pathway. All membrane-localized enzymes are coloured dark green in the image. First, dihydroxyacetone phosphate (or glycerone phosphate) from glycolysis is used by the cytosolic enzyme glycerol-3-phosphate dehydrogenase [NAD(+)] to synthesize sn-glycerol 3-phosphate. Second, the mitochondrial outer membrane enzyme glycerol-3-phosphate acyltransferase esterifies an acyl-group to the sn-1 position of sn-glycerol 3-phosphate to form 1-acyl-sn-glycerol 3-phosphate (lysophosphatidic acid or LPA). Third, the enzyme 1-acyl-sn-glycerol-3-phosphate acyltransferase converts LPA into phosphatidic acid (PA or 1,2-diacyl-sn-glycerol 3-phosphate) by esterifying an acyl-group to the sn-2 position of the glycerol backbone. PA is then transferred to the inner mitochondrial membrane to continue cardiolipin synthesis. Fourth, magnesium-dependent phosphatidate cytidylyltransferase catalyzes the conversion of PA into CDP-diacylglycerol. Fifth, CDP-diacylglycerol--glycerol-3-phosphate 3-phosphatidyltransferase synthesizes phosphatidylglycerophosphate (PGP). Sixth, phosphatidylglycerophosphatase and protein-tyrosine phosphatase dephosphorylates PGP to form phosphatidylglycerol (PG). Last, cardiolipin synthase catalyzes the synthesis of cardiolipin by transferring a phosphatidyl group from a second CDP-diacylglycerol to PG. It requires a divalent metal cation cofactor. Newly synthesized cardiolipins undergo remodeling, a process carried out by the enzyme tafazzin. A mutated tafazzin gene disrupts this post-synthetic remodeling and causes Barth syndrome (BTHS), an X-linked human disease (PMID: 16973164). BTHS patients seem to lack acyl specificity and consequently, many potential cardiolipin species can exist (PMID: 16226238).

Reactions
1. NADH + Dihydroxyacetone phosphate + Hydrogen Ion => NAD + Glycerol 3-phosphate; catalysed by Glycerol-3-phosphate dehydrogenase [NAD(+)], cytoplasmic (GPD1)
2. Anteisotridecanoyl-CoA + Glycerol 3-phosphate => Coenzyme A + LPA(a-13:0/0:0); catalysed by Glycerol-3-phosphate acyltransferase 1, mitochondrial (GPAM)
3. LPA(a-13:0/0:0) + (9Z,11Z)-Octadecadienoyl-CoA => Coenzyme A + PA(a-13:0/18:2(9Z,11Z)); catalysed by 1-acyl-sn-glycerol-3-phosphate acyltransferase epsilon (AGPAT5)
4. Cytidine triphosphate + PA(a-13:0/18:2(9Z,11Z)) => CDP-DG(a-13:0/18:2(9Z,11Z)) + Pyrophosphate; catalysed by Phosphatidate cytidylyltransferase 2 (CDS2); EC 2.7.7.41
5. CDP-DG(a-13:0/18:2(9Z,11Z)) + Glycerol 3-phosphate => Cytidine monophosphate + PGP(a-13:0/18:2(9Z,11Z)); catalysed by CDP-diacylglycerol--glycerol-3-phosphate 3-phosphatidyltransferase, mitochondrial (PGS1); EC 2.7.8.5
6. Water + PGP(a-13:0/18:2(9Z,11Z)) => PG(a-13:0/18:2(9Z,11Z)) + Phosphate; catalysed by Phosphatidylglycerophosphatase and protein-tyrosine phosphatase 1 (PTPMT1)
7. PG(a-13:0/18:2(9Z,11Z)) + CDP-DG(i-13:0/i-18:0) => Cytidine monophosphate + CL(a-13:0/18:2(9Z,11Z)/i-13:0/i-18:0); catalysed by Cardiolipin synthase (CRLS1)

Linked pathways
Glycolysis via Dihydroxyacetone phosphate

Proteins
Phosphatidate cytidylyltransferase 2 (CDS2, O95674); Cardiolipin synthase (CRLS1, Q9UJA2); CDP-diacylglycerol--glycerol-3-phosphate 3-phosphatidyltransferase, mitochondrial (PGS1, Q32NB8); Glycerol-3-phosphate acyltransferase 1, mitochondrial (GPAM, Q9HCL2); Glycerol-3-phosphate dehydrogenase [NAD(+)], cytoplasmic (GPD1, P21695); Phosphatidylglycerophosphatase and protein-tyrosine phosphatase 1 (PTPMT1, Q8WUK0); 1-acyl-sn-glycerol-3-phosphate acyltransferase epsilon (AGPAT5, Q9NUQ2)

Metabolites
(9Z,11Z)-Octadecadienoyl-CoA; Anteisotridecanoyl-CoA; CDP-DG(a-13:0/18:2(9Z,11Z)); CDP-DG(i-13:0/i-18:0); CL(a-13:0/18:2(9Z,11Z)/i-13:0/i-18:0); Coenzyme A; Cytidine monophosphate; Cytidine triphosphate; Dihydroxyacetone phosphate; Glycerol 3-phosphate; Hydrogen Ion; LPA(a-13:0/0:0); NAD; NADH; PA(a-13:0/18:2(9Z,11Z)); PG(a-13:0/18:2(9Z,11Z)); PGP(a-13:0/18:2(9Z,11Z)); Phosphate; Pyrophosphate; Water

References
PMID 16678169, PMID 21173190, PMID 22409430, PMID 18238778, PMID 16460752, PMID 24549054, PMID 7772607, PMID 14702039, PMID 17974005